Nucleotide salvage pathway in Staphylococcus aureus subsp aureus CM05
Subsystem of AGORA2 Staphylococcus aureus subsp aureus CM05, a genome-scale metabolic model of Staphylococcus aureus subsp aureus CM05, version 2.01. It holds 4 reactions and 4 genes.

- Adenine + 5-Phospho-alpha-D-ribose 1-diphosphate -> AMP + Diphosphate in the cytosol. Adenine Phosphoribosyltransferase (EC 2.4.2.7, 2.4.2.8), encoded by HMPREF1384_RS14370. Rhea 16612; KEGG R00190; MetaNetX MNXR95482.
- Guanine + 5-Phospho-alpha-D-ribose 1-diphosphate -> GMP + Diphosphate in the cytosol. Guanine Phosphoribosyltransferase (EC 2.4.2.22, 2.4.2.7, 2.4.2.8), encoded by HMPREF1384_RS07045. Rhea 25427; KEGG R01229; MetaNetX MNXR100409.
- Hypoxanthine + 5-Phospho-alpha-D-ribose 1-diphosphate -> IMP + Diphosphate in the cytosol. Hypoxanthine Phosphoribosyltransferase (Hypoxanthine) (EC 2.4.2.8), encoded by HMPREF1384_RS07045. Rhea 17976; KEGG R01132; MetaNetX MNXR100752.
- 5-Phospho-alpha-D-ribose 1-diphosphate + uracil -> Diphosphate + UMP in the cytosol. uracil phosphoribosyltransferase (EC 2.4.2.9), encoded by (HMPREF1384_RS07485 or HMPREF1384_RS11855) and HMPREF1384_RS07485. KEGG R00966; MetaNetX MNXR105142.

Genes: HMPREF1384_RS14370, HMPREF1384_RS07045, HMPREF1384_RS07485, HMPREF1384_RS11855